KBase model GCF_000330885.1: Oxidative Phosphorylation
Organism: Rhizobium tropici CIAT 899
14 reactions and 25 genes.
The model file names no subsystems; reactions are grouped by the subsystem or pathway that their identifiers have in BiGG, VMH, KEGG or MetaCyc, so a group may be only a fragment of its pathway.

1. hydrogenase (ubiquinone-8: 2 protons) (rxn10118_c0), EC 1.18.99.1
   2 H+ [cytosol] + H2 [cytosol] + Ubiquinone-8 [cytosol] => 2 H+ [extracellular space] + Ubiquinol-8 [cytosol]
   Genes: (RTCIAT899_RS20455 and RTCIAT899_RS20450) or RTCIAT899_RS20445

2. succinate dehyrdogenase (rxn10126_c0)
   FADH2 + Ubiquinone-8 => FAD + H+ + Ubiquinol-8  (cytosol)
   Genes: (RTCIAT899_RS16735 and RTCIAT899_RS16740) or RTCIAT899_RS16750 or RTCIAT899_RS16745

3. quinone reductase (rxn08976_c0), EC 1.6.5.2, 1.6.5.3
   NADH + H+ + 2-Demethylmenaquinone 8 => NAD + 2-Demethylmenaquinol 8  (cytosol)
   Genes: RTCIAT899_RS10780 and RTCIAT899_RS19275

4. Glucose dehydrogenase (ubiquinone-8 as acceptor) (rxn10116_c0)
   H2O [cytosol] + D-Glucose [cytosol] + Ubiquinone-8 [extracellular space] => H+ [cytosol] + GLCN [cytosol] + Ubiquinol-8 [extracellular space]
   Genes: RTCIAT899_RS27170

5. NAD(P) transhydrogenase (rxn10125_c0), EC 1.6.1.1
   NADH [cytosol] + NADP [cytosol] + 2 H+ [extracellular space] <=> NAD [cytosol] + NADPH [cytosol] + 2 H+ [cytosol]
   Genes: (RTCIAT899_RS15240 and RTCIAT899_RS15235 and RTCIAT899_RS15230) or RTCIAT899_RS07960

6. lactate oxidation (rxn08792_c0), EC 1.1.2.3
   L-Lactate + Ubiquinone-8 => Pyruvate + Ubiquinol-8  (cytosol)
   Genes: RTCIAT899_RS13095 and RTCIAT899_RS09785

7. Nitrate reductase (Ubiquinol-8) (rxn10120_c0), EC 1.7.99.4
   2 H+ [cytosol] + Nitrate [cytosol] + Ubiquinol-8 [cytosol] => H2O [cytosol] + 2 H+ [extracellular space] + Nitrite [cytosol] + Ubiquinone-8 [cytosol]
   Genes: RTCIAT899_RS24685

8. Nitrate reductase (Menaquinol-8) (rxn10121_c0)
   2 H+ [cytosol] + Nitrate [cytosol] + Menaquinol 8 [cytosol] <=> H2O [cytosol] + 2 H+ [extracellular space] + Nitrite [cytosol] + Menaquinone 8 [cytosol]
   Genes: RTCIAT899_RS24695 or RTCIAT899_RS24685

9. NADH dehydrogenase (menaquinone-8 & 0 protons) (rxn08971_c0), EC 1.6.5.3
   NADH + H+ + Menaquinone 8 => NAD + Menaquinol 8  (cytosol)
   Genes: RTCIAT899_RS10780 and RTCIAT899_RS19275

10. cytochrome oxidase bd (menaquinol-8: 2 protons) (rxn10806_c0)
   0.5 O2 [cytosol] + 2 H+ [cytosol] + Menaquinol 8 [cytosol] => H2O [cytosol] + 2 H+ [extracellular space] + Menaquinone 8 [cytosol]
   Genes: RTCIAT899_RS12605 or RTCIAT899_RS00950 or RTCIAT899_RS12610 or RTCIAT899_RS00940 or RTCIAT899_RS16750 or RTCIAT899_RS00935 or RTCIAT899_RS00945

11. glycerol-3-phosphate dehydrogenase (menaquinone-8) (rxn08557_c0), EC 1.1.99.5
   Glycerol-3-phosphate + Menaquinone 8 => Glycerone-phosphate + Menaquinol 8  (cytosol)
   Genes: RTCIAT899_RS16540

12. L-Lactate dehydrogenase (menaquinone) (rxn08793_c0), EC 1.1.2.3
   L-Lactate + Menaquinone 8 => Pyruvate + Menaquinol 8  (cytosol)
   Genes: RTCIAT899_RS13095 and RTCIAT899_RS09785

13. Hydrogenase (menaquinone8: 2 protons) (rxn10119_c0), EC 1.18.99.1
   2 H+ [cytosol] + H2 [cytosol] + Menaquinone 8 [cytosol] => 2 H+ [extracellular space] + Menaquinol 8 [cytosol]
   Genes: RTCIAT899_RS20455 and RTCIAT899_RS20450

14. Hydrogenase (Demethylmenaquinone-8: 2 protons) (rxn10117_c0), EC 1.18.99.1
   2 H+ [cytosol] + H2 [cytosol] + 2-Demethylmenaquinone 8 [cytosol] => 2 H+ [extracellular space] + 2-Demethylmenaquinol 8 [cytosol]
   Genes: RTCIAT899_RS20455 and RTCIAT899_RS20450